Transport[c, e] in Saccharomyces cerevisiae S288C
Subsystem of The Consensus Genome-Scale Metabolic Model of Yeast (hongzhonglu/digital_cell_course), a genome-scale metabolic model of Saccharomyces cerevisiae S288C. It holds 3 reactions and 1 gene.

1. hydrogen sulfide transport (r_4700)
   hydrogen sulfide [cytoplasm] => hydrogen sulfide [extracellular]
   Genes: SOA1 [YIL166C]
   Note: Sulfur volatiles curation (PR #296)

2. alkanesulfonate transport (r_4704)
   alkanesulfonate [extracellular] => alkanesulfonate [cytoplasm]
   Genes: SOA1 [YIL166C]
   Note: Sulfur volatiles curation (PR #296)

3. taurocholate transport (r_4705)
   taurocholate [extracellular] => taurocholate [cytoplasm]
   Genes: SOA1 [YIL166C]
   Note: Sulfur volatiles curation (PR #296)